GCA_900537995.1 (dienerlab/2026_strain_course): platensimycin biosynthesis
Organism: an organism or community that the file does not name
53 reactions and 4 genes.

reaction | equation | compartment | EC | gene rule | PMID
rxn00337_c0: ATP:L-aspartate 4-phosphotransferase | ATP + L-Aspartate <-> ADP + 4-Phospho-L-aspartate | cytosol | 2.7.2.4 | LR027880_1_695 | -
rxn01643_c0: L-Aspartate-4-semialdehyde:NADP+ oxidoreductase (phosphorylating) | Phosphate + NADP + L-Aspartate4-semialdehyde <-> H+ + NADPH + 4-Phospho-L-aspartate | cytosol | 1.2.1.11 | LR027880_1_1750 | -
rxn00598_c0: Succinyl-CoA:acetyl-CoA C-acyltransferase | CoA + 3-Oxoadipyl-CoA -> Acetyl-CoA + Succinyl-CoA | cytosol | 2.3.1.16, 2.3.1.9 | LR027880_1_613 | -
rxn00676_c0: acetyl-CoA:propanoyl-CoA 2-C-acetyltransferase | Acetyl-CoA + Propionyl-CoA <-> CoA + 2-Methylacetoacetyl-CoA | cytosol | 2.3.1.16, 2.3.1.9 | LR027880_1_613 | -
rxn00874_c0: butanoyl-CoA:acetyl-CoA C-butanoyltransferase | Acetyl-CoA + Butyryl-CoA <-> CoA + 3-Oxohexanoyl-CoA | cytosol | 2.3.1.16, 2.3.1.9 | LR027880_1_613 | -
rxn03249_c0: (S)-Hydroxyhexanoyl-CoA:NAD+ oxidoreductase | NAD + (S)-Hydroxyhexanoyl-CoA <-> H+ + NADH + 3-Oxohexanoyl-CoA | cytosol | 1.1.1.35 | LR027880_1_614 | -
rxn02680_c0: Octanoyl-CoA:acetyl-CoA C-acyltransferase | Acetyl-CoA + Octanoyl-CoA <-> CoA + 3-Oxodecanoyl-CoA | cytosol | 2.3.1.16, 2.3.1.9 | LR027880_1_613 | -
rxn03244_c0: (S)-Hydroxydecanoyl-CoA:NAD+ oxidoreductase | NAD + (S)-Hydroxydecanoyl-CoA <-> H+ + NADH + 3-Oxodecanoyl-CoA | cytosol | 1.1.1.35 | LR027880_1_614 | -
rxn02804_c0: myristoyl-CoA:acetylCoA C-myristoyltransferase | Acetyl-CoA + Myristoyl-CoA <-> CoA + 3-Oxopalmitoyl-CoA | cytosol | 2.3.1.16, 2.3.1.9 | LR027880_1_613 | -
rxn03239_c0: (S)-3-Hydroxyhexadecanoyl-CoA:NAD+ oxidoreductase | NAD + (S)-3-Hydroxyhexadecanoyl-CoA <-> H+ + NADH + 3-Oxopalmitoyl-CoA | cytosol | 1.1.1.35 | LR027880_1_614 | -
rxn03243_c0: Decanoyl-CoA:acetyl-CoA C-acyltransferase | Acetyl-CoA + Decanoyl-CoA <-> CoA + 3-Oxododecanoyl-CoA | cytosol | 2.3.1.16, 2.3.1.9 | LR027880_1_613 | -
rxn03242_c0: (S)-3-Hydroxydodecanoyl-CoA:NAD+ oxidoreductase | NAD + (S)-3-Hydroxydodecanoyl-CoA <-> H+ + NADH + 3-Oxododecanoyl-CoA | cytosol | 1.1.1.35 | LR027880_1_614 | -
rxn03248_c0: Hexanoyl-CoA:acetyl-CoA C-acyltransferase | Acetyl-CoA + Hexanoyl-CoA <-> CoA + 3-Oxooctanoyl-CoA | cytosol | 2.3.1.16, 2.3.1.9 | LR027880_1_613 | -
rxn03246_c0: (S)-Hydroxyoctanoyl-CoA:NAD+ oxidoreductase | NAD + (S)-Hydroxyoctanoyl-CoA <-> H+ + NADH + 3-Oxooctanoyl-CoA | cytosol | 1.1.1.35 | LR027880_1_614 | -
rxn03796_c0: rxn03796 | CoA + Benzoyl acetyl-CoA <-> H+ + Acetyl-CoA + Benzoyl-CoA | cytosol | 2.3.1.16, 2.3.1.9 | LR027880_1_613 | -
rxn05831_c0: Acyl-CoA:acetyl-CoA C-acyltransferase | Acetyl-CoA + Acyl-CoA <-> CoA + 3-Oxoacyl-CoA | cytosol | 2.3.1.16, 2.3.1.9 | LR027880_1_613 | -
rxn06037_c0: (3S)-3-Hydroxyacyl-CoA:NAD+ oxidoreductase | NAD + (S)-3-Hydroxyacyl-CoA <-> H+ + NADH + 3-Oxoacyl-CoA | cytosol | 1.1.1.35 | LR027880_1_614 | -
rxn06510_c0: Lauroyl-CoA:acetyl-CoA C-acyltransferase | Acetyl-CoA + Lauroyl-CoA <-> CoA + 3-Oxotetradecanoyl-CoA | cytosol | 2.3.1.16, 2.3.1.9 | LR027880_1_613 | -
rxn06777_c0: (S)-3-Hydroxytetradecanoyl-CoA:NAD+ oxidoreductase | H+ + NADH + 3-Oxotetradecanoyl-CoA -> NAD + (S)-3-Hydroxytetradecanoyl-CoA | cytosol | 1.1.1.35 | LR027880_1_614 | -
rxn03241_c0: (S)-3-Hydroxytetradecanoyl-CoA hydro-lyase | (S)-3-Hydroxytetradecanoyl-CoA <-> H2O + (2E)-Tetradecenoyl-CoA | cytosol | 4.2.1.74 | - | -
rxn07681_c0: rxn07681 | Acetyl-CoA + OPC6-CoA <-> CoA + 3-Oxo-OPC8-CoA | cytosol | 2.3.1.16, 2.3.1.9 | LR027880_1_613 | -
rxn07680_c0: rxn07680 | NAD + 3-Hydroxy-OPC8-CoA <-> H+ + NADH + 3-Oxo-OPC8-CoA | cytosol | 1.1.1.35 | LR027880_1_614 | -
rxn07685_c0: rxn07685 | Acetyl-CoA + OPC4-CoA <-> CoA + 3-Oxo-OPC6-CoA | cytosol | 2.3.1.16, 2.3.1.9 | LR027880_1_613 | -
rxn07684_c0: rxn07684 | NAD + 3-Hydroxy-OPC6-CoA <-> H+ + NADH + 3-Oxo-OPC6-CoA | cytosol | 1.1.1.35 | LR027880_1_614 | -
rxn07689_c0: rxn07689 | Acetyl-CoA + (+)-7-Isojasmonic acid CoA <-> CoA + 3-Oxo-OPC4-CoA | cytosol | 2.3.1.16, 2.3.1.9 | LR027880_1_613 | -
rxn07688_c0: rxn07688 | NAD + 3-Hydroxy-OPC4-CoA <-> H+ + NADH + 3-Oxo-OPC4-CoA | cytosol | 1.1.1.35 | LR027880_1_614 | -
rxn07727_c0: rxn07727 | Acetyl-CoA + (4Z,7Z,10Z,13Z,16Z,19Z)-Docosahexaenoyl-CoA <-> CoA + (6Z,9Z,12Z,15Z,18Z,21Z)-3-Oxotetracosahexa-6,9,12,15,18,21-enoyl-CoA | cytosol | 2.3.1.16, 2.3.1.9 | LR027880_1_613 | -
rxn07743_c0: rxn07743 | Acetyl-CoA + (4Z,7Z,10Z,13Z,16Z)-Docosapentaenoyl-CoA <-> CoA + (6Z,9Z,12Z,15Z,18Z)-3-Oxotetracosapenta-6,9,12,15,18-enoyl-CoA | cytosol | 2.3.1.16, 2.3.1.9 | LR027880_1_613 | -
rxn07880_c0: 7-methyl-3-oxo-6-octenoyl-CoA:acetyl-CoA C-acyltransferase | CoA + 7-Methyl-3-oxo-6-octenoyl-CoA <-> Acetyl-CoA + 5-Methylhex-4-enoyl-CoA | cytosol | 2.3.1.16, 2.3.1.9 | LR027880_1_613 | -
rxn07884_c0: 3-methylcrotonyl-CoA:acetyl-CoA C-acyltransferase | CoA + 5-Methyl-3-oxo-4-hexenoyl-CoA <-> H+ + Acetyl-CoA + Dimethylacryloyl-CoA | cytosol | 2.3.1.16, 2.3.1.9 | LR027880_1_613 | -
rxn01451_c0: (S)-3-Hydroxybutanoyl-CoA:NAD+ oxidoreductase | NAD + (S)-3-Hydroxybutyryl-CoA <-> H+ + NADH + Acetoacetyl-CoA | cytosol | 1.1.1.35 | LR027880_1_614 | -
rxn02181_c0: 3-Hydroxypropionyl-CoA hydro-lyase | 3-Hydroxypropanoyl-CoA <-> H2O + Acrylyl-CoA | cytosol | 4.2.1.116 | - | -
rxn02911_c0: (S)-3-Hydroxydodecanoyl-CoA hydro-lyase | (S)-3-Hydroxydodecanoyl-CoA <-> H2O + (2E)-Dodecenoyl-CoA | cytosol | 4.2.1.74 | - | -
rxn02934_c0: (2S,3S)-3-Hydroxy-2-methylbutanoyl-CoA hydro-liase | 2-methyl-3-hydroxy-butyryl-CoA <-> H2O + Tiglyl-CoA | cytosol | 4.2.1.150 | - | -
rxn02949_c0: (S)-3-Hydroxyisobutyryl-CoA hydro-lyase | H2O + Methacrylyl-CoA <-> (S)-3-Hydroxyisobutyryl-CoA | cytosol | 4.2.1.150 | - | -
rxn03240_c0: (S)-3-Hydroxyhexadecanoyl-CoA hydro-lyase | (S)-3-Hydroxyhexadecanoyl-CoA <-> H2O + (2E)-Hexadecenoyl-CoA | cytosol | 4.2.1.74 | - | -
rxn03245_c0: (S)-Hydroxydecanoyl-CoA hydro-lyase | (S)-Hydroxydecanoyl-CoA <-> H2O + (2E)-Decenoyl-CoA | cytosol | 4.2.1.74 | - | -
rxn03247_c0: (S)-Hydroxyoctanoyl-CoA hydro-lyase | (S)-Hydroxyoctanoyl-CoA <-> H2O + (2E)-Octenoyl-CoA | cytosol | 4.2.1.74 | - | -
rxn03250_c0: (S)-Hydroxyhexanoyl-CoA hydro-lyase | (S)-Hydroxyhexanoyl-CoA <-> H2O + (2E)-Hexenoyl-CoA | cytosol | 4.2.1.74 | - | -
rxn03287_c0: 3alpha,7alpha,24-trihydroxy-5beta-cholestanoyl-CoA:NAD+ oxidoreductase | NAD + 3alpha,7alpha,24-Trihydroxy-5beta-cholestanoyl-CoA <-> H+ + NADH + 3alpha,7alpha-Dihydroxy-5beta-24-oxocholestanoyl-CoA | cytosol | 1.1.1.35 | LR027880_1_614 | -
rxn03288_c0: acetyl-CoA C-acyltransferase, putative / 3-ketoacyl-CoA thiolase, putative | CoA + 3alpha,7alpha-Dihydroxy-5beta-24-oxocholestanoyl-CoA -> Propionyl-CoA + Chenodeoxyglycocholoyl-CoA | cytosol | 2.3.1.16, 2.3.1.9 | LR027880_1_613 | -
rxn03289_c0: 3alpha,7alpha,12alpha,24-tetrahydroxy-5beta-cholestanoyl-CoA:NAD+ oxidoreductase | NAD + 3alpha,7alpha,12alpha,24-Tetrahydroxy-5beta-cholestanoyl-CoA <-> H+ + NADH + 3alpha,7alpha,12alpha-Trihydroxy-5beta-24-oxocholestanoyl-CoA | cytosol | 1.1.1.35 | LR027880_1_614 | -
rxn15495_c0: 3alpha,7alpha,12alpha,24-tetrahydroxy-5beta-cholestanoyl-CoA:NAD+ oxidoreductase | NAD + (24R,25R)-3alpha,7alpha,12alpha,24-Tetrahydroxy-5beta-cholestan-26- oyl-CoA <-> H+ + NADH + 3alpha,7alpha,12alpha-Trihydroxy-5beta-24-oxocholestanoyl-CoA | cytosol | 1.1.1.35 | LR027880_1_614 | -
rxn03860_c0: (3S)-3-Hydroxyacyl-CoA:NAD+ oxidoreductase | NAD + (Hydroxymethylphenyl)succinyl-CoA <-> H+ + NADH + Benzoylsuccinyl-CoA | cytosol | 1.1.1.35 | LR027880_1_614 | -
rxn04750_c0: (S)-3-hydroxyacyl-CoA:NAD+ oxidoreductase | H+ + NADH + 3-Oxoadipyl-CoA -> NAD + (3S)-3-Hydroxyadipyl-CoA | cytosol | 1.1.1.35 | LR027880_1_614 | -
rxn06216_c0: (3S)-3-Hydroxyacyl-CoA hydro-lyase | (S)-3-Hydroxyacyl-CoA <-> H2O + trans-2-Enoyl-CoA | cytosol | 4.2.1.74 | - | -
rxn07679_c0: rxn07679 | 3-Hydroxy-OPC8-CoA <-> H2O + trans-2-Enoyl-OPC8-CoA | cytosol | 4.2.1.74 | - | -
rxn07683_c0: rxn07683 | 3-Hydroxy-OPC6-CoA <-> H2O + trans-2-Enoyl-OPC6-CoA | cytosol | 4.2.1.74 | - | -
rxn07687_c0: rxn07687 | 3-Hydroxy-OPC4-CoA <-> H2O + trans-2-Enoyl-OPC4-CoA | cytosol | 4.2.1.74 | - | -
rxn07883_c0: 3-hydroxy-5-methylhex-4-enoyl-CoA:NAD+ oxidoreductase | NAD + 3-Hydroxy-5-methylhex-4-enoyl-CoA <-> H+ + NADH + 5-Methyl-3-oxo-4-hexenoyl-CoA | cytosol | 1.1.1.35 | LR027880_1_614 | -
rxn08700_c0: 3-hydroxyacyl-CoA dehydrogenase (3-oxooctadecanoyl-CoA) | NAD + (S)-3-Hydroxyoctadecanoyl-CoA -> H+ + NADH + 3-Oxostearoyl-CoA | cytosol | 1.1.1.35 | LR027880_1_614 | -
rxn08767_c0: 3-ketoacyl-CoA thiolase | CoA + 3-Oxostearoyl-CoA -> H+ + Acetyl-CoA + Palmitoyl-CoA | cytosol | 2.3.1.16, 2.3.1.9 | LR027880_1_613 | -
rxn15510_c0: 3-Hydroxy-2-methylpropanoate:NAD+ oxidoreductase | NAD + (2R)-3-hydroxy-2-methylpropanoate <-> H+ + NADH + (2S)-2-methyl-3-oxopropanoate | cytosol | 1.1.1.35 | LR027880_1_614 | -

Genes: LR027880_1_695, LR027880_1_613, LR027880_1_614, LR027880_1_1750